pyruvate fermentation to ethanol III in an organism or community that the file does not name
Subsystem of myb71 (jotech/gapseq), a genome-scale metabolic model of an organism or community that the file does not name. It holds 20 reactions and 7 genes.

- NAD + Ethanol <-> H+ + NADH + Acetaldehyde in the cytosol. Ethanol:NAD+ oxidoreductase (EC 1.1.1.1), encoded by MYb71_1_142 or MYb71_1_210.
- NAD + CoA + Acetaldehyde <-> H+ + NADH + Acetyl-CoA in the cytosol. acetaldehyde:NAD+ oxidoreductase (CoA-acetylating) (EC 1.2.1.10), no gene assigned.
- NAD + Glycerol <-> H+ + NADH + D-Glyceraldehyde in the cytosol. Glycerol:NAD+ oxidoreductase (EC 1.1.1.1), encoded by MYb71_1_142 or MYb71_1_1519 or MYb71_1_210 or MYb71_1_2144 or MYb71_2_1725 or MYb71_2_1805 or MYb71_3_164.
- NAD + CoA + Butanal <-> H+ + NADH + Butyryl-CoA in the cytosol. butanal:NAD+ oxidoreductase (CoA-acylating) (EC 1.2.1.10), no gene assigned.
- NAD + Retinol <-> H+ + NADH + Retinal in the cytosol. Retinol:NAD+ oxidoreductase (EC 1.1.1.1), encoded by MYb71_1_142 or MYb71_1_210.
- NADH + Mevaldate -> NAD + Mevalonic acid in the cytosol. (R)-Mevalonate:NAD+ oxidoreductase (EC 1.1.1.1), encoded by MYb71_1_142 or MYb71_1_210.
- H+ + NADH + Propanal <-> NAD + Optal in the cytosol. Propane-1,3-diol:NAD+ 1-oxidoreductase (EC 1.1.1.1), encoded by MYb71_1_142 or MYb71_1_210.
- NAD + 2-phenylethanol <-> H+ + NADH + alpha-Tolualdehyde in the cytosol. Phenylethylalcohol:NAD+ oxidoreductase (EC 1.1.1.1), encoded by MYb71_1_142 or MYb71_1_210.
- NAD + Tyrosol <-> H+ + NADH + 4-Hydroxyphenylacetaldehyde in the cytosol. 4-Hydroxyphenylethanol:NAD+ oxidoreductase (EC 1.1.1.1), encoded by MYb71_1_142 or MYb71_1_210.
- NAD + 5beta-Cholestane-3alpha,7alpha,26-triol <-> H+ + NADH + 3alpha,7alpha-Dihydroxy-5beta-cholestan-26-al in the cytosol. rxn03282 (EC 1.1.1.1), encoded by MYb71_1_142 or MYb71_1_210.
- NAD + 3,4-Dihydroxyphenylethyleneglycol <-> H+ + NADH + 3,4-Dihydroxymandelaldehyde in the cytosol. 3,4-Dihydroxyphenylethyleneglycol:NAD+ oxidoreductase (EC 1.1.1.1), encoded by MYb71_1_142 or MYb71_1_210.
- NAD + Isoamyl alcohol <-> H+ + NADH + 3-Methylbutanal in the cytosol. 3-Methylbutanol:NAD(P) oxidoreductase (EC 1.1.1.1), encoded by MYb71_1_142 or MYb71_1_210.
- NAD + 1-Naphthalenemethanol <-> H+ + NADH + 1-Naphthaldehyde in the cytosol. 1-hydroxymethylnaphthalene:NAD+ oxidoreductase (EC 1.1.1.1), encoded by MYb71_1_142 or MYb71_1_210.
- NAD + (2-Naphthyl)methanol <-> H+ + NADH + 2-Naphthaldehyde in the cytosol. (2-naphthyl)methanol:NAD+ oxidoreductase (EC 1.1.1.1), encoded by MYb71_1_142 or MYb71_1_210.
- H+ + NADH + Chloral hydrate -> H2O + NAD + Trichloroethanol in the cytosol. Trichloroethanol:NAD+ oxidoreductase (EC 1.1.1.1), encoded by MYb71_1_142 or MYb71_1_210.
- H+ + NADH + Aldophosphamide <-> NAD + Alcophosphamide in the cytosol. alcophosphamide:NAD+ oxidoreductase (EC 1.1.1.1), encoded by MYb71_1_142 or MYb71_1_210.
- NAD + 2-Phenyl-1,3-propanediol monocarbamate <-> H+ + NADH + 3-Carbamoyl-2-phenylpropionaldehyde in the cytosol. 2-phenyl-1,3-propanediol monocarbamate:NAD+ oxidoreductase (EC 1.1.1.1), encoded by MYb71_1_142 or MYb71_1_210.
- NAD + 4-Hydroxy-5-phenyltetrahydro-1,3-oxazin-2-one <-> H+ + NADH + 5-Phenyl-1,3-oxazinane-2,4-dione in the cytosol. 4-hydroxy-5-phenyltetrahydro-1,3-oxazin-2-one:NAD+ oxidoreductase (EC 1.1.1.1), encoded by MYb71_1_142 or MYb71_1_210.
- NAD + trans-3-Chloro-2-propene-1-ol <-> H+ + NADH + 3-Chloroallyl aldehyde in the cytosol. trans-3-Chloro-2-propene-1-ol:NAD+ oxidoreductase (EC 1.1.1.1), encoded by MYb71_1_142 or MYb71_1_210.
- NAD + cis-3-Chloro-2-propene-1-ol <-> H+ + NADH + cis-3-Chloroallyl aldehyde in the cytosol. cis-3-Chloro-2-propene-1-ol:NAD+ oxidoreductase (EC 1.1.1.1), encoded by MYb71_1_142 or MYb71_1_210.